One subsystem of AGORA2 Escherichia coli KTE201, a genome-scale metabolic model of Escherichia coli KTE201, version 2.01: 18 reactions and 34 genes.

1. N-Acetylneuraminate lyase, EC 4.1.3.3
   N-acetylneuraminate => N-acetyl-D-mannosamine + Pyruvate  (cytosol)
   Genes: (A15C_RS16620 or WP_001149834.1 or A15C_RS18145 or WP_000224714.1) or (WP_000224714.1 or A15C_RS18145 or WP_001149834.1 or A15C_RS16620)

2. N-Acetyl-D-Mannosamine Kinase, EC 2.7.1.60
   N-acetyl-D-mannosamine + ATP => N-acetyl-D-mannosamine 6-phosphate(2-) + ADP + H+  (cytosol)
   Genes: WP_000209058.1 or WP_000629094.1 or A15C_RS18150 or A15C_RS16635

3. N-acetylmannosamine 6-phosphate epimerase, EC 5.1.3.9
   N-acetyl-D-mannosamine 6-phosphate(2-) <=> N-acetyl-D-glucosamine 6-phosphate(2-)  (cytosol)
   Genes: A15C_RS16630

4. Phosphoacetylglucosamine Mutase, EC 5.4.2.3
   N-acetyl-D-glucosamine 6-phosphate(2-) <=> N-Acetyl-D-glucosamine 1-phosphate  (cytosol)
   Genes: A15C_RS21280 or WP_000816471.1 or WP_000090568.1

5. UDP-N-Acetylglucosamine Diphosphorylase, EC 2.7.7.23
   N-Acetyl-D-glucosamine 1-phosphate + H+ + UTP => Diphosphate + UDP-N-acetyl-alpha-D-glucosamine(2-)  (cytosol)
   Genes: 1181747.3.4917_5_4.peg

6. UDP-N-acetylglucosamine 2-epimerase, EC 5.1.3.14
   UDP-N-acetyl-alpha-D-glucosamine(2-) <=> UDP-N-acetyl-D-mannosamine  (cytosol)
   Genes: WP_000866670.1 or A15C_RS13725

7. UDP-N-acetyl-D-mannosamine oxidoreductase, EC 1.1.1.336
   H2O + 2 NAD+ + UDP-N-acetyl-D-mannosamine => 3 H+ + 2 NADH + UDP-N-acetyl-D-mannosaminouronate  (cytosol)
   Genes: WP_000006609.1 or A15C_RS13720

8. UDP-N-acetyl-D-glucosamine 2-epimerase (Hydrolysis), EC 3.2.1.183, 5.1.3.14, 5.1.3.7
   H2O + UDP-N-acetyl-alpha-D-glucosamine(2-) <=> N-acetyl-D-mannosamine + H+ + UDP  (cytosol)
   Genes: WP_000866670.1 or A15C_RS13725

9. N-Acetyl-D-mannosamine 6-phosphate hydrolase
   N-acetyl-D-mannosamine + phosphate <=> N-acetyl-D-mannosamine 6-phosphate(2-) + H2O  (cytosol)
   Genes: WP_001298457.1

10. UDP-N-Acetylglucosamine 4-Epimerase, EC 5.1.3.7
   UDP-N-acetyl-alpha-D-glucosamine(2-) <=> UDP-N-acetyl-D-galactosamine(2-)  (cytosol)
   Genes: A15C_RS09870 or (A15C_RS09870 or WP_001265443.1)

11. UDP-N-acetylglucosamine acyltransferase, EC 2.3.1.129
   (R)-3-Hydroxytetradecanoyl-[acyl-carrier protein] + UDP-N-acetyl-alpha-D-glucosamine(2-) <=> acyl carrier protein + UDP-3-O-(3-hydroxytetradecanoyl)-N-acetylglucosamine  (cytosol)
   Genes: A15C_RS20275 or WP_000565966.1

12. UDP-N-acetylglucosamine 1-carboxyvinyltransferase (EC 2.5.1.7)
   Phosphoenolpyruvate + UDP-N-acetyl-alpha-D-glucosamine(2-) <=> phosphate + UDP-N-acetyl-3-O-(1-carboxyvinyl)-D-glucosamine  (cytosol)
   Genes: WP_000357259.1 or A15C_RS16765

13. N-Acetylglucosamine-6-Phosphate Deacetylase, EC 3.5.1.25
   N-acetyl-D-glucosamine 6-phosphate(2-) + H2O => Acetate + D-Glucosamine 6-phosphate  (cytosol)
   Genes: WP_000271154.1 or A15C_RS10220 or WP_001298321.1

14. Glucosamine-6-Phosphate Deaminase, EC 3.5.99.6
   D-Glucosamine 6-phosphate + H2O => D-Fructose 6-phosphate + Ammonium  (cytosol)
   Genes: WP_000766877.1 or A15C_RS10215 or WP_001237080.1

15. Glutamine-Fructose-6-Phosphate Transaminase, EC 2.6.1.16
   D-Fructose 6-phosphate + L-glutamine => D-Glucosamine 6-phosphate + L-glutamate  (cytosol)
   Genes: 1181747.3.4916.peg

16. Hexosaminidase, EC 3.2.1.52
   N,N-diacetylchitobiose + H2O <=> 2 N-acetyl-D-glucosamine  (cytosol)
   Genes: WP_000529307.1

17. UDPglucosamine 4-epimerase
   UDP-glucosamine <=> UDP-galactosamine  (cytosol)
   Genes: A15C_RS09870 or WP_001265443.1

18. Hexokinase (D-Glucosamine:ATP), EC 2.7.1.1, 2.7.1.8
   ATP + D-Glucosamine => ADP + D-Glucosamine 6-phosphate + H+  (cytosol)
   Genes: WP_001207098.1 or A15C_RS01920

Subsystem: Aminosugar metabolism